Exopolysaccharide biosynthesis - Afipia carboxidovorans OM5 (Goettingen)
KEGG pathway ocg00543
Organism: Afipia carboxidovorans OM5 (Goettingen) (Prokaryotes > Bacteria > Alphaproteobacteria > Afipia)
Derived from the reference map by orthology, which does not show that the pathway is active here.
Class: Metabolism > Glycan biosynthesis and metabolism

[Genes]
  pss (OCA5_c19090): exopolysaccharide production protein Pss [K20997]
  cysE (OCA5_c24730): serine acetyltransferase CysE [K00640; EC 2.3.1.30]
  OCA5_c24940: acyltransferase 3 [K16568]
